One subsystem of AGORA2 Enterococcus faecalis B5076, a genome-scale metabolic model of Enterococcus faecalis B5076, version 2.01: 11 reactions and 15 genes.

1. N-Acetylglucosamine Kinase, EC 2.7.1.59
   N-acetyl-D-glucosamine + ATP => N-acetyl-D-glucosamine 6-phosphate(2-) + ADP + proton  (cytosol)

2. N-Acetylglucosamine-6-Phosphate Deacetylase, EC 3.5.1.25
   N-acetyl-D-glucosamine 6-phosphate(2-) + Water => Acetate + D-Glucosamine 6-phosphate  (cytosol)
   Genes: SQU_RS10035 or SQU_RS17920

3. Glucosamine-6-Phosphate Deaminase, EC 3.5.99.6
   D-Glucosamine 6-phosphate + Water => D-Fructose 6-phosphate + Ammonium  (cytosol)
   Genes: SQU_RS06095 or SQU_RS06170

4. Glutamine-Fructose-6-Phosphate Transaminase, EC 2.6.1.16
   D-Fructose 6-phosphate + L-glutamine => D-Glucosamine 6-phosphate + L-glutamate  (cytosol)
   Genes: 1157412.3.1929.peg

5. UDP-N-Acetylglucosamine Diphosphorylase, EC 2.7.7.23
   N-Acetyl-D-glucosamine 1-phosphate + proton + UTP => Diphosphate + UDP-N-acetyl-alpha-D-glucosamine(2-)  (cytosol)
   Genes: 1157412.3.102_5_4.peg

6. UDP-N-acetylglucosamine 2-epimerase, EC 5.1.3.14
   UDP-N-acetyl-alpha-D-glucosamine(2-) <=> UDP-N-acetyl-D-mannosamine  (cytosol)
   Genes: SQU_RS16940

7. beta-1,4-N-acetylmannosaminyltransferase, EC 2.4.1.187
   UDP-N-acetyl-D-mannosamine + Undecaprenyl diphospho N-acetyl-glucosamine <=> N-Acetyl-beta-D-mannosaminyl-1,4-N-acetyl-D- glucosaminyldiphosphoundecaprenol + proton + UDP  (cytosol)
   Genes: SQU_RS09345

8. UDP-N-acetyl-D-glucosamine 2-epimerase (Hydrolysis), EC 3.2.1.183, 5.1.3.14, 5.1.3.7
   Water + UDP-N-acetyl-alpha-D-glucosamine(2-) <=> N-acetyl-D-mannosamine + proton + UDP  (cytosol)
   Genes: SQU_RS16940

9. UDP-N-Acetylglucosamine 4-Epimerase, EC 5.1.3.7
   UDP-N-acetyl-alpha-D-glucosamine(2-) <=> UDP-N-acetyl-D-galactosamine(2-)  (cytosol)
   Genes: SQU_RS08845 or SQU_RS13820 or SQU_RS16290 or SQU_RS06740

10. UDP-N-acetylglucosamine 1-carboxyvinyltransferase (EC 2.5.1.7)
   Phosphoenolpyruvate + UDP-N-acetyl-alpha-D-glucosamine(2-) <=> hydrogenphosphate + UDP-N-acetyl-3-O-(1-carboxyvinyl)-D-glucosamine  (cytosol)
   Genes: SQU_RS09325 or SQU_RS15475

11. UDPgalactopyranose mutase, EC 5.4.99.9
   UDP-D-galactose(2-) => UDP-D-galacto-1,4-furanose  (cytosol)
   Genes: SQU_RS15090

Subsystem: Aminosugar metabolism